A KEGG organism pathway
Organism: Brachyspira pilosicoli P43/6/78 (Prokaryotes > Bacteria > Spirochaetota > Brachyspira)
The steps and any description are KEGG's general ones. This genome's genes are matched to them by orthology.

[Reactions]
Glutathione => Cys-Gly + L-Glutamate. Glutathione + H2O <=> Cys-Gly + L-Glutamate (R00494, EC 3.4.19.13). Catalysed by gamma-glutamyltranspeptidase / glutathione hydrolase: BPP43_01735.
Cys-Gly => Glycine + L-Cysteine. Cys-Gly + H2O <=> L-Cysteine + Glycine (R00899, EC 3.4.11.1, 3.4.13.-). Catalysed by leucyl aminopeptidase: BPP43_09465; dipeptidase D: BPP43_07180.
Glutathione + L-Amino acid => (5-L-Glutamyl)-L-amino acid + Cys-Gly. Glutathione + L-Amino acid <=> Cys-Gly + (5-L-Glutamyl)-L-amino acid (R01262, EC 2.3.2.2). Catalysed by gamma-glutamyltranspeptidase / glutathione hydrolase: BPP43_01735.
R-S-Glutathione => R-S-Cysteinylglycine + L-Glutamate. R-S-Glutathione + H2O <=> R-S-Cysteinylglycine + L-Glutamate (R03916, EC 2.3.2.2). Catalysed by gamma-glutamyltranspeptidase / glutathione hydrolase: BPP43_01735.
R-S-Cysteinylglycine => S-Substituted L-cysteine + Glycine. R-S-Cysteinylglycine + H2O <=> S-Substituted L-cysteine + Glycine (R04951, EC 3.4.11.1, 3.4.13.-). Catalysed by leucyl aminopeptidase: BPP43_09465; dipeptidase D: BPP43_07180.
NADP+ => NADPH. Isocitrate + NADP+ <=> 2-Oxoglutarate + CO2 + NADPH + H+ (R00267, EC 1.1.1.42). Catalysed by isocitrate dehydrogenase: BPP43_01190.

[Compounds on the reference map, across all species]
NADPH; NADP+; Acetyl-CoA; L-Glutamate; Glycine; Glutathione; Ascorbate; L-Ornithine; L-Cysteine; Glutathione disulfide; Putrescine; L-Amino acid; Spermidine; gamma-L-Glutamyl-L-cysteine; Spermine; RX; Cys-Gly; Cadaverine; 5-Oxoproline; Trypanothione; R-S-Glutathione; Trypanothione disulfide; Bis-gamma-glutamylcystine; (5-L-Glutamyl)-L-amino acid; Dehydroascorbate; S-Substituted L-cysteine; S-Substituted N-acetyl-L-cysteine; R-S-Cysteinylglycine; Glutathionylspermidine; Glutathionylspermine; Bis(glutathionyl)spermine; Bis(glutathionyl)spermine disulfide; Aminopropylcadaverine; Glutathionylaminopropylcadaverine; Homotrypanothione; Homotrypanothione disulfide; Tryparedoxin; Tryparedoxin disulfide

This pathway is Glutathione metabolism - Brachyspira pilosicoli P43/6/78.
KEGG pathway bpip00480
Class: Metabolism > Metabolism of other amino acids

[Related pathways]
Arginine biosynthesis; Alanine, aspartate and glutamate metabolism; Cysteine and methionine metabolism; Taurine and hypotaurine metabolism; Cyanoamino acid metabolism
